Cholesterol metabolism in Staphylococcus aureus subsp aureus 21340
Subsystem of AGORA2 Staphylococcus aureus subsp aureus 21340, a genome-scale metabolic model of Staphylococcus aureus subsp aureus 21340, version 2.01. It holds 6 reactions and 5 genes.

1. Dimethylallyltranstransferase, EC 2.5.1.1
   Dimethylallyl diphosphate + Isopentenyl diphosphate -> Geranyl diphosphate + Diphosphate  (cytosol)
   Genes: unknown genes and SA21340_RS13350 and unknown gene
   Rhea 22411; KEGG R01658; MetaNetX MNXR97512

2. Geranyltranstransferase, EC 2.5.1.10
   Geranyl diphosphate + Isopentenyl diphosphate -> Farnesyl diphosphate + Diphosphate  (cytosol)
   Genes: unknown gene and SA21340_RS13350 and unknown genes
   Rhea 19364; KEGG R02003; MetaNetX MNXR99634

3. farnesyl-diphosphate:farnesyl-diphosphate farnesyltransferase (4,4-diapophytoene forming)
   2 Farnesyl diphosphate -> Dehydrosqualene + 2 Diphosphate  (cytosol)
   Genes: SA21340_RS06145
   MetaNetX MNXR67183

4. Farnesyltranstransferase, EC 2.5.1.29
   Farnesyl diphosphate + Isopentenyl diphosphate -> 2-trans,6-trans,10-trans-geranylgeranyl diphosphate(3-) + Diphosphate  (cytosol)
   Genes: SA21340_RS13610 or SA21340_RS13600
   MetaNetX MNXR55435

5. Farnesyltranstransferase (Trans, Trans, Cis-Geranylgeranyl Diphosphate-Generating), EC 2.5.1.-
   Farnesyl diphosphate + Isopentenyl diphosphate -> Diphosphate + trans,trans,cis-Geranylgeranyl diphosphate  (cytosol)
   Genes: SA21340_RS17405
   MetaNetX MNXR99666

6. (R)-Mevalonate:NADP+ Oxidoreductase (Coa Acylating), EC 1.1.1.34
   CoA + (R)-mevalonate + 2 NADP+ <-> 2 H+ + Hydroxymethylglutaryl-CoA + 2 NADPH  (cytosol)
   MetaNetX MNXR2981